Aminosugar metabolism in Halococcus morrhuae DSM1307
Subsystem of AGORA 1.03 Halococcus morrhuae DSM1307, a genome-scale metabolic model of Halococcus morrhuae DSM1307. It holds 11 reactions and 15 genes.

reaction | equation | compartment | EC | gene rule | PMID
ACGAMK: N-Acetylglucosamine Kinase | N-acetyl-D-glucosamine + ATP => N-acetyl-D-glucosamine 6-phosphate(2-) + ADP + H+ | cytosol | 2.7.1.59 | - | -
AGDC: N-Acetylglucosamine-6-Phosphate Deacetylase | N-acetyl-D-glucosamine 6-phosphate(2-) + H2O => acetate + D-Glucosamine 6-phosphate | cytosol | 3.5.1.25 | - | -
G6PDA: Glucosamine-6-Phosphate Deaminase | D-Glucosamine 6-phosphate + H2O => D-Fructose 6-phosphate + Ammonium | cytosol | 3.5.99.6 | - | -
AMANAPEr: N-acetylmannosamine 6-phosphate epimerase | N-acetyl-D-mannosamine 6-phosphate(2-) <=> N-acetyl-D-glucosamine 6-phosphate(2-) | cytosol | 5.1.3.9 | g.224181.CDS.634 | -
CDPGHL: CDPglucose 4,6-hydro-lyase | CDPglucose => CDP-4-dehydro-6-deoxy-D-glucose + H2O | cytosol | - | g.224181.CDS.1443 or g.224181.CDS.1025 | -
UAGDP: UDP-N-Acetylglucosamine Diphosphorylase | N-Acetyl-D-glucosamine 1-phosphate + H+ + UTP => Diphosphate + UDP-N-acetyl-alpha-D-glucosamine(2-) | cytosol | 2.7.7.23 | g.224181.CDS.575 and g.224181.CDS.575 | -
UAG2E: UDP-N-acetylglucosamine 2-epimerase | UDP-N-acetyl-alpha-D-glucosamine(2-) <=> UDP-N-acetyl-D-mannosamine | cytosol | 5.1.3.14 | g.224181.CDS.2517 or g.224181.CDS.2785 or g.224181.CDS.2580 | -
UAG2EMA: UDP-N-acetyl-D-glucosamine 2-epimerase (Hydrolysis) | H2O + UDP-N-acetyl-alpha-D-glucosamine(2-) <=> N-acetyl-D-mannosamine + H+ + UDP | cytosol | 3.2.1.183, 5.1.3.14, 5.1.3.7 | g.224181.CDS.2517 or g.224181.CDS.2785 or g.224181.CDS.2580 | -
UAG4E: UDP-N-Acetylglucosamine 4-Epimerase | UDP-N-acetyl-alpha-D-glucosamine(2-) <=> UDP-N-acetyl-D-galactosamine(2-) | cytosol | 5.1.3.2, 5.1.3.7 | g.224181.CDS.23 or g.224181.CDS.2398 or g.224181.CDS.2515 or g.224181.CDS.745 or g.224181.CDS.2565 or g.224181.CDS.1772 or g.224181.CDS.2402 or g.224181.CDS.294 | -
UAGAAT: UDP-N-acetylglucosamine acyltransferase | (R)-3-Hydroxytetradecanoyl-[acyl-carrier protein] + UDP-N-acetyl-alpha-D-glucosamine(2-) <=> acyl carrier protein + UDP-3-O-(3-hydroxytetradecanoyl)-N-acetylglucosamine | cytosol | 2.3.1.129 | unknown gene | -
UAGCVT_r: UDP-N-acetylglucosamine 1-carboxyvinyltransferase (EC 2.5.1.7) | Phosphoenolpyruvate + UDP-N-acetyl-alpha-D-glucosamine(2-) <=> phosphate + UDP-N-acetyl-3-O-(1-carboxyvinyl)-D-glucosamine | cytosol | 2.5.1.7 | unknown gene | -

Genes: g.224181.CDS.634, g.224181.CDS.1443, g.224181.CDS.1025, g.224181.CDS.2517, g.224181.CDS.2785, g.224181.CDS.2580, g.224181.CDS.23, g.224181.CDS.2398, g.224181.CDS.2515, g.224181.CDS.745, g.224181.CDS.2565, g.224181.CDS.1772, g.224181.CDS.2402, g.224181.CDS.294, g.224181.CDS.575